Valine, leucine and isoleucine biosynthesis - Acetobacter pasteurianus IFO 3283-32
KEGG pathway apz00290
Organism: Acetobacter pasteurianus IFO 3283-32 (Prokaryotes > Bacteria > Alphaproteobacteria > Acetobacter)
Projected from a reference pathway through KEGG orthologs, so not all of it need apply to this organism.
Class: Metabolism > Amino acid metabolism

Valine/isoleucine biosynthesis, pyruvate => valine / 2-oxobutanoate => isoleucine (module M00019, complete in this genome):
(1) Pyruvate => (S)-2-Acetolactate. (S)-2-Acetolactate + CO2 <=> 2 Pyruvate (R00226, EC 2.2.1.6). Catalysed by acetolactate synthase I/II/III large subunit: APA32_19270, APA32_03810; acetolactate synthase I/III small subunit: APA32_19260.
(2) (S)-2-Acetolactate <=> 3-Hydroxy-3-methyl-2-oxobutanoic acid (R05071, EC 1.1.1.86). Catalysed by ketol-acid reductoisomerase: APA32_19250.
(3) 3-Hydroxy-3-methyl-2-oxobutanoic acid <=> (R)-2,3-Dihydroxy-3-methylbutanoate. (R)-2,3-Dihydroxy-3-methylbutanoate + NADP+ <=> 3-Hydroxy-3-methyl-2-oxobutanoic acid + NADPH + H+ (R04440, EC 1.1.1.86). Catalysed by ketol-acid reductoisomerase: APA32_19250.
  Alternative to steps 2-3: (S)-2-Acetolactate => (R)-2,3-Dihydroxy-3-methylbutanoate. (R)-2,3-Dihydroxy-3-methylbutanoate + NADP+ <=> (S)-2-Acetolactate + NADPH + H+ (R04439, EC 1.1.1.86). Catalysed by ketol-acid reductoisomerase: APA32_19250.
(4) (R)-2,3-Dihydroxy-3-methylbutanoate => 3-Methyl-2-oxobutanoic acid. (R)-2,3-Dihydroxy-3-methylbutanoate <=> 3-Methyl-2-oxobutanoic acid + H2O (R04441, EC 4.2.1.9). Catalysed by dihydroxy-acid dehydratase: APA32_24800.
(5) 3-Methyl-2-oxobutanoic acid => L-Valine. L-Valine + 2-Oxoglutarate <=> 3-Methyl-2-oxobutanoic acid + L-Glutamate (R01214, EC 2.6.1.42). Catalysed by branched-chain amino acid aminotransferase: APA32_19460, APA32_21420.
(6) New starting compound: 2-Oxobutanoate => (S)-2-Aceto-2-hydroxybutanoate. Pyruvate + 2-Oxobutanoate <=> (S)-2-Aceto-2-hydroxybutanoate + CO2 (R08648, EC 2.2.1.6). Catalysed by acetolactate synthase I/II/III large subunit: APA32_19270, APA32_03810; acetolactate synthase I/III small subunit: APA32_19260.
(7) (S)-2-Aceto-2-hydroxybutanoate <=> (R)-3-Hydroxy-3-methyl-2-oxopentanoate (R05069, EC 1.1.1.86). Catalysed by ketol-acid reductoisomerase: APA32_19250.
(8) (R)-3-Hydroxy-3-methyl-2-oxopentanoate <=> (R)-2,3-Dihydroxy-3-methylpentanoate. (R)-2,3-Dihydroxy-3-methylpentanoate + NADP+ <=> (R)-3-Hydroxy-3-methyl-2-oxopentanoate + NADPH + H+ (R05068, EC 1.1.1.86). Catalysed by ketol-acid reductoisomerase: APA32_19250.
(9) (R)-2,3-Dihydroxy-3-methylpentanoate => (S)-3-Methyl-2-oxopentanoic acid. (R)-2,3-Dihydroxy-3-methylpentanoate <=> (S)-3-Methyl-2-oxopentanoic acid + H2O (R05070, EC 4.2.1.9). Catalysed by dihydroxy-acid dehydratase: APA32_24800.
(10) (S)-3-Methyl-2-oxopentanoic acid => L-Isoleucine. L-Isoleucine + 2-Oxoglutarate <=> (S)-3-Methyl-2-oxopentanoic acid + L-Glutamate (R02199, EC 2.6.1.42). Catalysed by branched-chain amino acid aminotransferase: APA32_19460, APA32_21420.

Leucine biosynthesis, 2-oxoisovalerate => 2-oxoisocaproate (module M00432, complete in this genome):
(1) 3-Methyl-2-oxobutanoic acid + Acetyl-CoA => alpha-Isopropylmalate. alpha-Isopropylmalate + CoA <=> Acetyl-CoA + 3-Methyl-2-oxobutanoic acid + H2O (R01213, EC 2.3.3.13). Catalysed by 2-isopropylmalate synthase: APA32_00770.
(2) alpha-Isopropylmalate <=> (2R,3S)-3-Isopropylmalate. alpha-Isopropylmalate <=> 2-Isopropylmaleate + H2O (R03968, EC 4.2.1.33). Catalysed by 3-isopropylmalate/(R)-2-methylmalate dehydratase large subunit: APA32_17130; 3-isopropylmalate/(R)-2-methylmalate dehydratase small subunit: APA32_17120. Then: (2R,3S)-3-Isopropylmalate <=> 2-Isopropylmaleate + H2O (R04001, EC 4.2.1.33). Catalysed by 3-isopropylmalate/(R)-2-methylmalate dehydratase large subunit: APA32_17130; 3-isopropylmalate/(R)-2-methylmalate dehydratase small subunit: APA32_17120.
(3) (2R,3S)-3-Isopropylmalate => 4-Methyl-2-oxopentanoate. (2R,3S)-3-Isopropylmalate + NAD+ <=> (2S)-2-Isopropyl-3-oxosuccinate + NADH + H+ (R04426, EC 1.1.1.85). Catalysed by 3-isopropylmalate dehydrogenase: APA32_17110. Then: 4-Methyl-2-oxopentanoate + CO2 <=> (2S)-2-Isopropyl-3-oxosuccinate (R01652). Non-enzymatic.

Isoleucine biosynthesis, pyruvate => 2-oxobutanoate (module M00535, partly present):
(1) Pyruvate => (R)-2-Methylmalate. Reaction R07399. No gene is listed for this step.
(2) (R)-2-Methylmalate => 2-Methylmaleate. (R)-2-Methylmalate <=> 2-Methylmaleate + H2O (R03896, EC 4.2.1.35). Catalysed by 3-isopropylmalate/(R)-2-methylmalate dehydratase large subunit: APA32_17130; 3-isopropylmalate/(R)-2-methylmalate dehydratase small subunit: APA32_17120.
(3) 2-Methylmaleate => D-erythro-3-Methylmalate. 2-Methylmaleate + H2O <=> D-erythro-3-Methylmalate (R03898, EC 4.2.1.35). Catalysed by 3-isopropylmalate/(R)-2-methylmalate dehydratase large subunit: APA32_17130; 3-isopropylmalate/(R)-2-methylmalate dehydratase small subunit: APA32_17120.
(4) D-erythro-3-Methylmalate => 2-Oxobutanoate. 2-Oxobutanoate + CO2 + NADH + H+ <=> D-erythro-3-Methylmalate + NAD+ (R00994, EC 1.1.1.85). Catalysed by 3-isopropylmalate dehydrogenase: APA32_17110.

Further reactions:
  L-Threonine => 2-Oxobutanoate. L-Threonine <=> 2-Oxobutanoate + Ammonia (R00996, EC 4.3.1.19). Catalysed by threonine dehydratase: APA32_09850.
  L-Leucine <=> 4-Methyl-2-oxopentanoate. L-Leucine + 2-Oxoglutarate <=> 4-Methyl-2-oxopentanoate + L-Glutamate (R01090, EC 2.6.1.42). Catalysed by branched-chain amino acid aminotransferase: APA32_19460, APA32_21420.

Modules complete in this genome:
  Valine/isoleucine biosynthesis, pyruvate => valine / 2-oxobutanoate => isoleucine (M00019)
  Isoleucine biosynthesis, threonine => 2-oxobutanoate => isoleucine (M00570)
  Leucine biosynthesis, 2-oxoisovalerate => 2-oxoisocaproate (M00432)
